Drug metabolism in Helicobacter pylori CPY6261
Subsystem of AGORA2 Helicobacter pylori CPY6261, a genome-scale metabolic model of Helicobacter pylori CPY6261, version 2.01. It holds 4 reactions and 1 gene.
Reactions are grouped by the subsystem they have in other AGORA2 strains.

1. Chloramphenicol Microbiota nitroreduction (CAP_NR)
   Chloramphenicol + H+ + NADPH <-> H2O + NADP+ + Nitrosochloramphenicol  (cytoplasm)
   Genes: 992019.3.956.peg

2. Cytochrome Cbb3 oxidase (Ubiquinol), periplasmatic (CCOuqpp)
   4 H+ [cytoplasm] + 0.5 O2 [cytoplasm] + Ubiquinol-8 [cytoplasm] -> H2O [cytoplasm] + 4 H+ [periplasm] + Ubiquinone-8 [cytoplasm]

3. Clonazepam Microbiota nitroreduction (CZP_NR)
   Clonazepam + 3 H+ + 3 NADPH <-> 7-Aminoclonazepam + 2 H2O + 3 NADP+  (cytoplasm)
   Genes: 992019.3.956.peg

4. Nitrazepam Microbiota nitroreduction (NZP_NR)
   3 H+ + 3 NADPH + Nitrazepam, Benzalin, Neozepam <-> 7-Amino Nitrozepam + 2 H2O + 3 NADP+  (cytoplasm)
   Genes: 992019.3.956.peg